One subsystem of Path2Models BMID000000140452, a genome-scale metabolic model of Salmonella agona (strain SL483): 1 reaction and 4 genes.
The model assigns no subsystems; reactions are grouped by the KEGG pathway of their KEGG reaction, so a group may be only a fragment of its pathway. Arrows are two-way because the pipeline did not curate directions.

- H(+) + malonyl-CoA(5-) + ADP + phosphate <-> acetyl-CoA(4-) + ATP + bicarbonate in the intracellular. Acetyl-CoA:carbon-dioxide ligase (ADP-forming) (EC 6.4.1.2), encoded by SeAg_B0273 or SeAg_B2508 or SeAg_B3570 or SeAg_B3571.

Subsystem: Aflatoxin biosynthesis